2026097.4 (emmamglass/bacterialvaginosis_interactions): Valine, leucine and isoleucine biosynthesis
Organism: Bifidobacteriaceae bacterium VN002
3 reactions and 3 genes.
The model file names no subsystems; reactions are grouped by the subsystem or pathway that their identifiers have in BiGG, VMH, KEGG or MetaCyc, so a group may be only a fragment of its pathway.
The model names genes by KEGG entries, such as gvh:HMPREF9231_0108. These are probably homologs, not this organism's own genes.

1. Valine--Pyruvate Aminotransferase (rxn29946_c), EC 2.6.1.66
   L-Valine + Pyruvate <-> 3-Methyl-2-oxobutanoate + L-Alanine  (cytosol)
   Genes: gvh:HMPREF9231_0108 or gvg:HMPREF0421_20798

2. Acetolactate Synthase (rxn27667_c), EC 2.2.1.6
   Pyruvate + H+ + 2-Oxobutyrate <-> CO2 + 2-Aceto-2-hydroxybutanoate  (cytosol)
   Genes: gvg:HMPREF0421_20896

3. (S)-2-acetolactate pyruvate-lyase (carboxylating) (rxn30334_c), EC 2.2.1.6, 4.1.3.18
   2 Pyruvate + H+ -> CO2 + (2S)-2-hydroxy-2-methyl-3-oxobutanoate  (cytosol)
   Genes: gvg:HMPREF0421_20896

Genes: gvh:HMPREF9231_0108, gvg:HMPREF0421_20798, gvg:HMPREF0421_20896